One subsystem of Path2Models BMID000000140647, a genome-scale metabolic model of Borrelia hermsii (strain DAH): 13 reactions and 16 genes.
The model assigns no subsystems; reactions are grouped by the KEGG pathway of their KEGG reaction, so a group may be only a fragment of its pathway. Arrows are two-way because the pipeline did not curate directions.

reaction | equation | compartment | EC | gene rule | PMID
D-fructose-1,6-bisphosphate D-glyceraldehyde-3-phosphate-lyase (glycerone-phosphate-forming) | D-fructofuranose 1,6-bisphosphate(4-) ⇌ D-glyceraldehyde 3-phosphate + glycerone phosphate | intracellular | 4.1.2.13 | BH0445 or MetaCyc_GJES_440_MONOMER | -
D-glyceraldehyde-3-phosphate aldose-ketose-isomerase | glycerone phosphate ⇌ D-glyceraldehyde 3-phosphate | intracellular | 5.3.1.1 | BH0055 or MetaCyc_GJES_52_MONOMER | -
D-Fructose 1-phosphate D-glyceraldehyde-3-phosphate-lyase | D-glyceraldehyde + glycerone phosphate ⇌ D-fructofuranose 1-phosphate(2-) | intracellular | 4.1.2.13 | BH0445 or MetaCyc_GJES_440_MONOMER | -
Protein-N(pai)-phosphohistidine:sugar N(pai)-phosphotransferase | 2 H(+) + Protein histidine + D-fructofuranose 1-phosphate(2-) ⇌ beta-D-fructofuranose + Protein N(pi)-phospho-L-histidine | intracellular | 2.7.1.69 | BH0408 or BH0629 | -
ATP:D-fructose 1-phosphotransferase | H(+) + ADP + D-fructofuranose 1-phosphate(2-) ⇌ beta-D-fructofuranose + ATP | intracellular | 2.7.1.3 | BH0408 or BH0629 | -
ATP:D-fructose-1-phosphate 6-phosphotransferase | H(+) + D-fructofuranose 1,6-bisphosphate(4-) + ADP ⇌ ATP + D-fructofuranose 1-phosphate(2-) | intracellular | 2.7.1.56 | BH0630 or MetaCyc_GJES_632_MONOMER | -
ATP:D-fructose-6-phosphate 1-phosphotransferase | H(+) + D-fructofuranose 1,6-bisphosphate(4-) + ADP ⇌ ATP + beta-D-fructofuranose 6-phosphate(2-) | intracellular | 2.7.1.11 | BH0727 | -
D-mannose-6-phosphate aldose-ketose-isomerase | beta-D-fructofuranose 6-phosphate(2-) ⇌ D-mannopyranose 6-phosphate(2-) | intracellular | 5.3.1.8 | BH0407 or MetaCyc_GJES_396_MONOMER | -
D-mannose 6-phosphate 1,6-phosphomutase | alpha-D-mannose 1-phosphate(2-) ⇌ D-mannopyranose 6-phosphate(2-) | intracellular | 5.4.2.8 | BH0835 or MetaCyc_GJES_4_MONOMER | -
diphosphate:D-fructose-6-phosphate 1-phosphotransferase | H(+) + D-fructofuranose 1,6-bisphosphate(4-) + phosphate ⇌ diphosphate(3-) + beta-D-fructofuranose 6-phosphate(2-) | intracellular | 2.7.1.90 | BH0020 or BH0727 or MetaCyc_GJES_20_MONOMER or MetaCyc_GJES_730_MONOMER | -
D-Fructose-1,6-bisphosphate 1-phosphohydrolase | H2O + D-fructofuranose 1,6-bisphosphate(4-) ⇌ beta-D-fructofuranose 6-phosphate(2-) + phosphate | intracellular | 3.1.3.11 | BH0727 | -
GTP:alpha-D-mannose-1-phosphate guanylyltransferase | H(+) + GTP + alpha-D-mannose 1-phosphate(2-) ⇌ diphosphate(3-) + GDP-alpha-D-mannose | intracellular | 2.7.7.13 | - | -
R02438 | L-rhamnofuranose ⇌ L-rhamnopyranose | intracellular | - | - | -

Subsystem: Fructose and mannose metabolism